Propanoate metabolism in an organism or community that the file does not name
Subsystem of S76_minglc_871_04-11-2021 (andreas-wagner-uzh/community-assembly-2022), a genome-scale metabolic model of an organism or community that the file does not name. It holds 6 reactions.
The model file names no subsystems; reactions are grouped by the subsystem or pathway that their identifiers have in BiGG, VMH, KEGG or MetaCyc, so a group may be only a fragment of its pathway.

1. (S)-2-Methyl-3-oxopropanoyl-CoA:pyruvate carboxyltransferase (R00930)
   Pyruvate + mmcoa-S <-> Oxaloacetate + Propionyl-CoA  (cytosol)

2. Malonyl-CoA:pyruvate carboxyltransferase (R00353)
   Pyruvate + Malonyl-CoA <-> Acetyl-CoA + Oxaloacetate  (cytosol)

3. Lactoyl-CoA hydro-lyase (R02963)
   H2O + Acrylyl-CoA -> Lactoyl-CoA  (cytosol)

4. 1-Aminocyclopropane-1-carboxylate endolyase (deaminating) (R00997)
   H2O + 1-Aminocyclopropane-1-carboxylate <-> NH3 + 2-Oxobutyrate  (cytosol)

5. 3-Oxopropanoate:NADP+ oxidoreductase (decarboxylating, (R00740)
   NADP + CoA + 3-Oxopropanoate <-> NADPH + H+ + Malonyl-CoA  (cytosol)

6. 3-oxopropionyl-CoA:NAD+ oxidoreductase (R00744)
   NADPH + H+ + Malonyl-CoA <-> H2O + NADP + 3-Oxopropionyl-CoA  (cytosol)